One subsystem of SRR22360816_bin.25 (ParkinsonLab/Chicken_microbiome), a genome-scale metabolic model of an organism or community that the file does not name: 8 reactions and 2 genes.

1. 4-hydroxybenzaldehyde:NAD+ oxidoreductase, EC 1.2.1.28
   H2O + NAD + p-Hydroxybenzaldehyde <=> 2 H+ + NADH + 4-Hydroxybenzoate  (cytosol)
   Genes: k141_96311_4138_2714
   KEGG R01293; MetaNetX MNXR105209

2. Benzaldehyde:NAD+ oxidoreductase, EC 1.2.1.28
   H2O + NAD + Benzaldehyde <=> 2 H+ + NADH + Benzoate  (cytosol)
   Genes: k141_96311_4138_2714
   KEGG R01419, R01486; MetaNetX MNXR96365

3. Phenylethylalcohol:NAD+ oxidoreductase, EC 1.1.1.1
   NAD + 2-phenylethanol <=> H+ + NADH + alpha-Tolualdehyde  (cytosol)
   Genes: k141_96311_1762_683
   KEGG R02611; MetaNetX MNXR95722

4. 4-Hydroxyphenylethanol:NAD+ oxidoreductase, EC 1.1.1.1
   NAD + Tyrosol <=> H+ + NADH + 4-Hydroxyphenylacetaldehyde  (cytosol)
   Genes: k141_96311_1762_683
   KEGG R04304; MetaNetX MNXR108795

5. p-Methylbenzaldehyde:NADP+ oxidoreductase, EC 1.2.1.28
   H2O + NADP + p-Tolualdehyde <=> 2 H+ + NADPH + Toluate  (cytosol)
   KEGG R05289; MetaNetX MNXR109459

6. rxn03934, EC 1.2.1.28
   H2O + NADP + o-Tolualdehyde <=> 2 H+ + NADPH + o-Toluate  (cytosol)
   KEGG R05663; MetaNetX MNXR109745

7. rxn03935, EC 1.2.1.28
   H2O + NADP + m-Tolualdehyde <=> 2 H+ + NADPH + m-toluate  (cytosol)
   KEGG R05664; MetaNetX MNXR109746

8. 3-hydroxybenzaldehyde:NAD+ oxidoreductase, EC 1.2.1.28
   H2O + NAD + 3-Hydroxybenzaldehyde <=> 2 H+ + NADH + 3-Hydroxybenzoate  (cytosol)
   Genes: k141_96311_4138_2714
   KEGG R07667; MetaNetX MNXR111262

Subsystem: 3-chlorotoluene degradation II